# Lipoic acid metabolism - Methanothermobacter sp. EMTCatA1
KEGG pathway mete00785
Organism: Methanothermobacter sp. EMTCatA1 (Prokaryotes > Archaea > Methanobacteriota > Methanothermobacter)
Genes are placed on KEGG's reference pathway by orthology. The organism may not use every step.
Class: Metabolism > Metabolism of cofactors and vitamins

Reactions:
- Enzyme N6-(dihydrolipoyl)lysine <=> Enzyme N6-(lipoyl)lysine. Enzyme N6-(dihydrolipoyl)lysine + NAD+ <=> Enzyme N6-(lipoyl)lysine + NADH + H+ (R07618, EC 1.8.1.4). Catalysed by dihydrolipoyl dehydrogenase: garB (tca_01595).
- Dihydrolipoylprotein <=> Lipoylprotein. Dihydrolipoylprotein + NAD+ <=> Lipoylprotein + NADH + H+ (R03815, EC 1.8.1.4). Catalysed by dihydrolipoyl dehydrogenase: garB.

Modules complete in this genome:
- Pyruvate oxidation, pyruvate => acetyl-CoA (M00307)
